1496.5983.PATRIC.KEGGprot.bhi (csbl/cdifficile_diet_interactions): Amino sugar and nucleotide sugar metabolism
Organism: an organism or community that the file does not name
17 reactions and 22 genes.
The model file names no subsystems; reactions are grouped by the subsystem or pathway that their identifiers have in BiGG, VMH, KEGG or MetaCyc, so a group may be only a fragment of its pathway.
Identifiers like cdf:CD630_31030 are KEGG genes, often of other species, which seem to stand in for this genome's matching genes.

1. Protein-N(pai)-phosphohistidine:sugar N(pai)-phosphotransferase (rxn15746_c), EC 2.7.1.69
   N-Acetylmuramate + Protein N-pros-phosphohistidine <-> 2-acetamido-3-O-[(1R)-1-carboxylatoethyl]-2-deoxy-6-O-phosphonato-beta-D-glucopyranose + Protein histidine  (cytosol)
   Genes: cdf:CD630_31030 or pdc:CDIF630_03341 or cdc:CD196_2357

2. Protein-N(pai)-phosphohistidine:sugar N(pai)-phosphotransferase (rxn15535_c), EC 2.7.1.69
   N-Acetyl-beta-D-glucosamine + Protein N-pros-phosphohistidine <-> N-Acetyl-D-glucosamine 6-phosphate + Protein histidine  (cytosol)
   Genes: cdc:CD196_2881

3. N-Acetyl-D-glucosamine 6-phosphate 2-epimerase (rxn01506_c), EC 5.1.3.9
   N-Acetyl-D-glucosamine 6-phosphate <-> N-Acetylmannosamine 6-phosphate  (cytosol)
   Genes: len:LEP3755_23670 or cdf:CD630_22410 or noe:CLI64_15455

4. N-Acetylmuramate 6-Phosphate Hydro-Lyase (N-Acetyl-D-Glucosamine 6-Phosphate Forming) (rxn15745_c), EC 4.2.1.126
   2-acetamido-3-O-[(1R)-1-carboxylatoethyl]-2-deoxy-6-O-phosphonato-beta-D-glucopyranose + H2O <-> D-Lactate + N-Acetyl-D-glucosamine 6-phosphate  (cytosol)
   Genes: cdf:CD630_30460

5. N-Acetyl-D-glucosamine-6-phosphate amidohydrolase (rxn01484_c), EC 3.5.1.25
   H2O + N-Acetyl-D-glucosamine 6-phosphate <-> Acetate + D-Glucosamine phosphate  (cytosol)
   Genes: cdf:CD630_34530 or tto:Thethe_02000 or cdf:CD630_10100

6. Atp:D-Glucosamine 6-Phosphotransferase (rxn31936_c), EC 2.7.1.1, 2.7.1.8
   GLUM + ATP <-> D-Glucosamine phosphate + ADP + H+  (cytosol)
   Genes: palb:EJC50_28960

7. Phosphoglucosamine Mutase (rxn32450_c), EC 5.4.2.10
   D-Glucosamine phosphate <-> D-Glucosamine1-phosphate  (cytosol)
   Genes: cdf:CD630_01190

8. Glucosamine-1-Phosphate N-Acetyltransferase (rxn30020_c), EC 2.3.1.157
   D-Glucosamine1-phosphate + Acetyl-CoA -> CoA + H+ + N-Acetyl-D-glucosamine1-phosphate  (cytosol)
   Genes: cdf:CD630_35150

9. Udp-N-Acetylglucosamine Diphosphorylase (rxn30068_c), EC 2.7.7.23
   N-Acetyl-D-glucosamine1-phosphate + UTP <-> PPi + UDP-N-acetylglucosamine  (cytosol)
   Genes: cdf:CD630_35150

10. UDP-N-acetyl-D-glucosamine 2-epimerase (rxn00297_c), EC 5.1.3.14
   UDP-N-acetylglucosamine <-> UDP-N-acetyl-D-mannosamine  (cytosol)
   Genes: cdf:CD630_10330

11. Udp-N-Acetylglucosamine Hydro-Lyase (Inverting; Udp-2-Acetamido-2,6-Dideoxy-Beta-L-Arabino-Hexos-4-Ulose-Forming) (rxn16543_c), EC 4.2.1.115
   UDP-N-acetylglucosamine -> UDP-2-acetamido-2,6-dideoxy-beta-L-arabino-4-hexulose + H2O  (cytosol)
   Genes: gah:GAH_01467

12. Phosphoenolpyruvate:Udp-N-Acetyl-D-Glucosamine 1-Carboxyvinyl-Transferase (rxn00461_c), EC 2.5.1.7
   UDP-N-acetylglucosamine + Phosphoenolpyruvate -> UDP-N-acetylglucosamine enolpyruvate + Phosphate  (cytosol)
   Genes: pdc:CDIF630_00239

13. UDP-N-acetylmuramate:NADP+ oxidoreductase (rxn02285_c), EC 1.1.1.158, 1.3.1.98
   NADP + UDP-MurNAc <-> NADPH + H+ + UDP-N-acetylglucosamine enolpyruvate  (cytosol)
   Genes: cdf:CD630_34020

14. UDP-N-acetylmuramate:NADP+ oxidoreductase (rxn02284_c), EC 1.1.1.158, 1.3.1.98
   UDP-MurNAc + NAD <-> NADH + H+ + UDP-N-acetylglucosamine enolpyruvate  (cytosol)
   Genes: cdf:CD630_34020

15. D-Glucosamine-6-Phosphate Aminohydrolase (Ketol Isomerizing) (rxn15061_c), EC 3.5.99.6
   H2O + D-Glucosamine phosphate <-> NH3 + 6-O-phosphonato-beta-D-fructofuranose  (cytosol)
   Genes: cdf:CD630_10110

16. N-Acetylneuraminate pyruvate-lyase (N-acetyl-D-mannosamine-forming) (rxn15267_c), EC 4.1.3.3
   5-acetamido-3,5-dideoxy-D-glycero-beta-D-galacto-non-2-ulopyranosonate <-> N-Acetyl-D-mannosamine + Pyruvate  (cytosol)
   Genes: cdf:CD630_22400

17. chitobiose N-acetylglucosaminohydrolase (rxn15005_c), EC 3.2.1.52
   Chitobiose + H2O <-> 2 N-Acetyl-beta-D-glucosamine  (cytosol)
   Genes: erm:EYR00_13265 or abra:BN85314460

Genes: cdf:CD630_31030, pdc:CDIF630_03341, cdc:CD196_2357, len:LEP3755_23670, cdf:CD630_22410, noe:CLI64_15455, palb:EJC50_28960, cdf:CD630_30460, cdf:CD630_22400, cdf:CD630_10330, gah:GAH_01467, cdf:CD630_35150, cdf:CD630_34530, tto:Thethe_02000, cdf:CD630_10100, erm:EYR00_13265, abra:BN85314460, pdc:CDIF630_00239, cdf:CD630_01190, cdf:CD630_10110, cdf:CD630_34020, cdc:CD196_2881